One subsystem of bin21_SPAdes_re-assembly_contigs.fa_assembly.RAST.mdl (vicru93/Community-scale-metabolic-modelling-in-AD), a genome-scale metabolic model of an organism or community that the file does not name: 12 reactions and 24 genes.
The model file names no subsystems; reactions are grouped by the subsystem or pathway that their identifiers have in BiGG, VMH, KEGG or MetaCyc, so a group may be only a fragment of its pathway.

- H2O + LACT <=> D-Glucose + Galactose in the cytosol. Lactose galactohydrolase (EC 3.2.1.23, 3.2.1.108), encoded by bin21_SPAdes_re-assembly_contigs.fa_assembly.RAST.CDS.1532_mRNA and bin21_SPAdes_re-assembly_contigs.fa_assembly.RAST.CDS.1532. Rhea 10079, 28662; KEGG R06114, R01100; MetaNetX MNXR101000.
- H2O + Maltopentaose <=> D-Glucose + Maltotetraose in the cytosol. Maltodextrin glucosidase (maltopentaose), encoded by bin21_SPAdes_re-assembly_contigs.fa_assembly.RAST.CDS.156_mRNA and bin21_SPAdes_re-assembly_contigs.fa_assembly.RAST.CDS.156. MetaNetX MNXR140393, MNXR138616.
- H2O + Maltohexaose <=> D-Glucose + Maltopentaose in the cytosol. Maltodextrin glucosidase (maltohexaose), encoded by bin21_SPAdes_re-assembly_contigs.fa_assembly.RAST.CDS.156_mRNA and bin21_SPAdes_re-assembly_contigs.fa_assembly.RAST.CDS.156. MetaNetX MNXR138617, MNXR140394.
- H2O + Maltotetraose <=> D-Glucose + Amylotriose in the cytosol. Maltodextrin glucosidase (maltotetraose), encoded by bin21_SPAdes_re-assembly_contigs.fa_assembly.RAST.CDS.1746 and bin21_SPAdes_re-assembly_contigs.fa_assembly.RAST.CDS.1746_mRNA. MetaNetX MNXR140105, MNXR142333.
- D-Glucose <=> D-Fructose in the cytosol. D-glucose aldose-ketose-isomerase (EC 5.3.1.5), encoded by bin21_SPAdes_re-assembly_contigs.fa_assembly.RAST.CDS.1491. KEGG R00307; MetaNetX MNXR138924.
- ATP + D-Fructose => ADP + H+ + D-fructose-6-phosphate in the cytosol. ATP:D-fructose 6-phosphotransferase (EC 2.7.1.4, 2.7.1.1), encoded by bin21_SPAdes_re-assembly_contigs.fa_assembly.RAST.CDS.2066_mRNA and bin21_SPAdes_re-assembly_contigs.fa_assembly.RAST.CDS.2066. Rhea 16128; KEGG R00760; MetaNetX MNXR138514.
- D-mannose-6-phosphate <=> D-fructose-6-phosphate in the cytosol. D-mannose-6-phosphate aldose-ketose-isomerase (EC 5.3.1.8), encoded by bin21_SPAdes_re-assembly_contigs.fa_assembly.RAST.CDS.1274_mRNA and bin21_SPAdes_re-assembly_contigs.fa_assembly.RAST.CDS.1995 and bin21_SPAdes_re-assembly_contigs.fa_assembly.RAST.CDS.1274. Rhea 12359; KEGG R00772; MetaNetX MNXR138575.
- H2O + Maltoheptaose <=> D-Glucose + Maltohexaose in the cytosol. Maltodextrin glucosidase (maltoheptaose), encoded by bin21_SPAdes_re-assembly_contigs.fa_assembly.RAST.CDS.1746 and bin21_SPAdes_re-assembly_contigs.fa_assembly.RAST.CDS.1746_mRNA. MetaNetX MNXR138618.
- Maltose + Maltohexaose <=> D-Glucose + Maltoheptaose in the cytosol. Amylomaltase (maltohexaose) (EC 2.4.1.25), encoded by bin21_SPAdes_re-assembly_contigs.fa_assembly.RAST.CDS.80_mRNA and bin21_SPAdes_re-assembly_contigs.fa_assembly.RAST.CDS.80. MetaNetX MNXR138050.
- Phosphate + Maltohexaose <=> Glucose-1-phosphate + Maltopentaose in the cytosol. Maltodextrin phosphorylase (maltohexaose), encoded by bin21_SPAdes_re-assembly_contigs.fa_assembly.RAST.CDS.1364_mRNA and bin21_SPAdes_re-assembly_contigs.fa_assembly.RAST.CDS.1364. MetaNetX MNXR140397, MNXR138620.
- Phosphate + Maltopentaose <=> Glucose-1-phosphate + Maltotetraose in the cytosol. Maltodextrin phosphorylase (maltopentaose), encoded by bin21_SPAdes_re-assembly_contigs.fa_assembly.RAST.CDS.1364_mRNA and bin21_SPAdes_re-assembly_contigs.fa_assembly.RAST.CDS.1364. MetaNetX MNXR138619, MNXR140396.
- H2O + Glycerone-phosphate => Phosphate + Glycerone in the cytosol. Glycerone phosphate phosphohydrolase (alkaline optimum) (EC 3.1.3.1, 3.1.3.2), encoded by bin21_SPAdes_re-assembly_contigs.fa_assembly.RAST.CDS.1720_mRNA and bin21_SPAdes_re-assembly_contigs.fa_assembly.RAST.CDS.1012_mRNA and bin21_SPAdes_re-assembly_contigs.fa_assembly.RAST.CDS.2096 and bin21_SPAdes_re-assembly_contigs.fa_assembly.RAST.CDS.1720 and bin21_SPAdes_re-assembly_contigs.fa_assembly.RAST.CDS.1890_mRNA and bin21_SPAdes_re-assembly_contigs.fa_assembly.RAST.CDS.2096_mRNA and bin21_SPAdes_re-assembly_contigs.fa_assembly.RAST.CDS.1012 and bin21_SPAdes_re-assembly_contigs.fa_assembly.RAST.CDS.1890. Rhea 51731, 51729; KEGG R01010; MetaNetX MNXR95764.

Genes: bin21_SPAdes_re-assembly_contigs.fa_assembly.RAST.CDS.156_mRNA, bin21_SPAdes_re-assembly_contigs.fa_assembly.RAST.CDS.156, bin21_SPAdes_re-assembly_contigs.fa_assembly.RAST.CDS.1532_mRNA, bin21_SPAdes_re-assembly_contigs.fa_assembly.RAST.CDS.1532, bin21_SPAdes_re-assembly_contigs.fa_assembly.RAST.CDS.1364_mRNA, bin21_SPAdes_re-assembly_contigs.fa_assembly.RAST.CDS.1364, bin21_SPAdes_re-assembly_contigs.fa_assembly.RAST.CDS.2066_mRNA, bin21_SPAdes_re-assembly_contigs.fa_assembly.RAST.CDS.2066, bin21_SPAdes_re-assembly_contigs.fa_assembly.RAST.CDS.1746, bin21_SPAdes_re-assembly_contigs.fa_assembly.RAST.CDS.1746_mRNA, bin21_SPAdes_re-assembly_contigs.fa_assembly.RAST.CDS.1491, bin21_SPAdes_re-assembly_contigs.fa_assembly.RAST.CDS.1274_mRNA, bin21_SPAdes_re-assembly_contigs.fa_assembly.RAST.CDS.1995, bin21_SPAdes_re-assembly_contigs.fa_assembly.RAST.CDS.1274, bin21_SPAdes_re-assembly_contigs.fa_assembly.RAST.CDS.1720_mRNA, bin21_SPAdes_re-assembly_contigs.fa_assembly.RAST.CDS.1012_mRNA, bin21_SPAdes_re-assembly_contigs.fa_assembly.RAST.CDS.2096, bin21_SPAdes_re-assembly_contigs.fa_assembly.RAST.CDS.1720, bin21_SPAdes_re-assembly_contigs.fa_assembly.RAST.CDS.1890_mRNA, bin21_SPAdes_re-assembly_contigs.fa_assembly.RAST.CDS.2096_mRNA, bin21_SPAdes_re-assembly_contigs.fa_assembly.RAST.CDS.1012, bin21_SPAdes_re-assembly_contigs.fa_assembly.RAST.CDS.1890, bin21_SPAdes_re-assembly_contigs.fa_assembly.RAST.CDS.80_mRNA, bin21_SPAdes_re-assembly_contigs.fa_assembly.RAST.CDS.80

Subsystem: Alternate Carbon Metabolism